Phosphatidylcholine Biosynthesis PC(18:1(9Z)/18:3(9Z,12Z,15Z)) (SMP0063845, PW064853)

Organism: Arabidopsis thaliana
Category: Metabolite Pathway / Metabolic

Description:
Phosphatidylcholines (PC) are a class of phospholipids that incorporate a phosphocholine headgroup into a diacylglycerol backbone. They are the most abundant phospholipid in eukaryotic cell membranes and has both structural and signalling roles. In eukaryotes, there exist two phosphatidylcholine biosynthesis pathways: the Kennedy pathway and the methylation pathway. The Kennedy pathway begins with the direct phosphorylation of free choline into phosphocholine followed by conversion into CDP-choline and subsequently phosphatidylcholine. It is the major synthesis route in animals. The methylation pathway involves the 3 successive methylations of phosphoethanolamine to form phosphocholine which is then funnelled into the Kennedy pathway to make phosphatidylcholine. In plants, phosphatidylcholine biosynthesis is implemented using a mix between the two pathways. An alternative of the methylation pathway uses phosphatidylethanolamine as a starting compound, but no enzyme has been found in Arabidopsis to catalyze the first methylation to form phosphatidyl-N-methylethanolamine. Many enzymes involved in this pathway are localized to the cell membrane but are not drawn as such for clarity. Instead, they are indicated with a dark green colour and appear to be free floating in the cytosol. The first reaction of the Kennedy pathway involves the membrane-localized enzyme choline/ethanolamine kinase catalyzing the conversion of choline into phosphocholine. Second, choline-phosphate cytidylyltransferase catalyzes the conversion of phosphocholine to CDP-choline. Last, choline/ethanolaminephosphotransferase, localized to the cell membrane, catalyzes phosphatidylcholine biosynthesis from CDP-choline. It requires either magnesium or manganese ions as cofactors. Note that phosphatidylcholine can be converted to either phosphocholine by a non-specific phospholipase or converted to choline by phospholipase D. Phosphocholine can also be converted to choline via phosphoethanolamine/phosphocholine phosphatase. The methylation pathway begins with serine decarboxylase catalyzing the biosynthesis of ethanolamine from serine. It requires pyridoxal 5'-phosphate as a cofactor. Next, choline/ethanolamine kinase, localized to the cell membrane, catalyzes the conversion of ethanolamine to phosphoethanolamine. Phosphoethanolamine N-methyltransferase (PEAMT), located in the cytosol, then catalyzes three sequential N-methylation steps to convert phosphoethanolamine to phosphocholine. PEAMT uses S-adenosyl-L-methionine as a methyl donor. Phosphocholine then enters the Kennedy pathway. Alternatively, in a subpathway parallel to the Kennedy pathway, phosphoethanolamine can be converted into phosphatidylethanolamine. Phosphatidylethanolamine is also synthesized from phosphatidylserine in the endoplasmic reticulum by phosphatidylserine decarboxylase. Note that phosphatidylethanolamine can be converted to either phosphoethanolamine by a non-specific phospholipase or converted to ethanolamine by phospholipase D. The two methylated intermediates N-methylethanolamine phosphate and N-dimethylethanolamine phosphate can also undergo reactions parallel to the Kennedy pathway to form the methylated intermediates of phosphatidylethanolamine (otherwise catalyzed by phosphatidyl-N-methylethanolamine N-methyltransferase, localized to the endoplasmic reticulum membrane, to form phosphatidylcholine).

Proteins:
choline-phosphate cytidylyltransferase 1 (CCT1, Q9ZV56); choline/ethanolamine kinase (CK1, Q9M9H6); serine decarboxylase (EMB1075, Q9MA74); phosphoethanolamine/phosphocholine phosphatase (PEPC1, Q9FZ62); phosphoethanolamine N-methyltransferase 1 (XPL1, Q9FR44); phospholipase D alpha (PLDALPHA1, Q38882); phosphatidyl-N-methylethanolamine N-methyltransferase (PLMT, Q9SAH5); phosphatidylserine decarboxylase proenzyme 3 (PSD3, A4GNA8); non-specific phospholipase C4 (NPC4, Q9SRQ7); choline/ethanolaminephosphotransferase 1 (AAPT1, O82567); ethanolamine-phosphate cytidylyltransferase (PECT1, Q9ZVI9)

Metabolites:
Adenosine diphosphate; Adenosine triphosphate; CDP-Choline; CDP-Ethanolamine; CDP-N-dimethylethanolamine; CDP-N-methylethanolamine; Carbon dioxide; Choline; Cytidine monophosphate; Cytidine triphosphate; DG(18:1(9Z)/18:3(9Z,12Z,15Z)/0:0); Ethanolamine; Hydrogen Ion; L-Serine; N-dimethylethanolamine phosphate; N-methylethanolamine phosphate; O-Phosphoethanolamine; PA(18:1(9Z)/18:3(9Z,12Z,15Z)); PC(18:1(9Z)/18:3(9Z,12Z,15Z)); PE(18:1(9Z)/18:3(9Z,12Z,15Z)); PE-NMe(18:1(9Z)/18:3(9Z,12Z,15Z)); PE-NMe2(18:1(9Z)/18:3(9Z,12Z,15Z)); PS(18:1(9Z)/18:3(9Z,12Z,15Z)); Phosphorylcholine; Pyrophosphate; S-Adenosylhomocysteine; S-Adenosylmethionine; Water

Reactions:
1. Hydrogen Ion + L-Serine => Ethanolamine + Carbon dioxide; catalyst: serine decarboxylase (EMB1075); EC 4.1.1.-
2. Ethanolamine + Adenosine triphosphate => Adenosine diphosphate + Hydrogen Ion + O-Phosphoethanolamine; catalyst: choline/ethanolamine kinase (CK1); EC 2.7.1.82
3. O-Phosphoethanolamine + S-Adenosylmethionine => S-Adenosylhomocysteine + Hydrogen Ion + N-methylethanolamine phosphate; catalyst: phosphoethanolamine N-methyltransferase 1 (XPL1); EC 2.1.1.103
4. N-methylethanolamine phosphate + S-Adenosylmethionine => S-Adenosylhomocysteine + Hydrogen Ion + N-dimethylethanolamine phosphate; catalyst: phosphoethanolamine N-methyltransferase 1 (XPL1); EC 2.1.1.103
5. N-dimethylethanolamine phosphate + S-Adenosylmethionine => S-Adenosylhomocysteine + Hydrogen Ion + Phosphorylcholine; catalyst: phosphoethanolamine N-methyltransferase 1 (XPL1)
6. Water + Phosphorylcholine => Choline + Pyrophosphate; catalyst: phosphoethanolamine/phosphocholine phosphatase (PEPC1); EC 3.1.3.75
7. Choline + Adenosine triphosphate => Adenosine diphosphate + Phosphorylcholine; catalyst: choline/ethanolamine kinase (CK1)
8. Cytidine triphosphate + Phosphorylcholine => CDP-Choline + Pyrophosphate; catalyst: choline-phosphate cytidylyltransferase 1 (CCT1); EC 2.7.7.15
9. Cytidine triphosphate + Hydrogen Ion + N-dimethylethanolamine phosphate => CDP-N-dimethylethanolamine + Pyrophosphate; catalyst: choline-phosphate cytidylyltransferase 1 (CCT1); EC 2.7.7.-
10. Cytidine triphosphate + Hydrogen Ion + N-methylethanolamine phosphate => CDP-N-methylethanolamine + Pyrophosphate; catalyst: choline-phosphate cytidylyltransferase 1 (CCT1); EC 2.7.7.57
11. Cytidine triphosphate + O-Phosphoethanolamine => CDP-Ethanolamine + Pyrophosphate; catalyst: ethanolamine-phosphate cytidylyltransferase (PECT1); EC 2.7.7.14
12. PS(18:1(9Z)/18:3(9Z,12Z,15Z)) => PE(18:1(9Z)/18:3(9Z,12Z,15Z)) + Carbon dioxide; catalyst: phosphatidylserine decarboxylase proenzyme 3 (PSD3)
13. Transport: PE(18:1(9Z)/18:3(9Z,12Z,15Z)) [Endoplasmic Reticulum] => PE(18:1(9Z)/18:3(9Z,12Z,15Z)) [Cytoplasm]
14. Water + PE(18:1(9Z)/18:3(9Z,12Z,15Z)) => O-Phosphoethanolamine + DG(18:1(9Z)/18:3(9Z,12Z,15Z)/0:0); catalyst: non-specific phospholipase C4 (NPC4)
15. CDP-Ethanolamine + DG(18:1(9Z)/18:3(9Z,12Z,15Z)/0:0) => Cytidine monophosphate + PE(18:1(9Z)/18:3(9Z,12Z,15Z)); catalyst: choline/ethanolaminephosphotransferase 1 (AAPT1)
16. Water + PE(18:1(9Z)/18:3(9Z,12Z,15Z)) => Ethanolamine + PA(18:1(9Z)/18:3(9Z,12Z,15Z)); catalyst: phospholipase D alpha (PLDALPHA1)
17. CDP-N-dimethylethanolamine + DG(18:1(9Z)/18:3(9Z,12Z,15Z)/0:0) => Cytidine monophosphate + PE-NMe2(18:1(9Z)/18:3(9Z,12Z,15Z)) + Hydrogen Ion; catalyst: choline/ethanolaminephosphotransferase 1 (AAPT1); EC 2.7.8.-
18. Transport: PE-NMe2(18:1(9Z)/18:3(9Z,12Z,15Z)) [Cytoplasm] => PE-NMe2(18:1(9Z)/18:3(9Z,12Z,15Z)) [Endoplasmic Reticulum]
19. PE-NMe2(18:1(9Z)/18:3(9Z,12Z,15Z)) + S-Adenosylmethionine => S-Adenosylhomocysteine + PC(18:1(9Z)/18:3(9Z,12Z,15Z)); catalyst: phosphatidyl-N-methylethanolamine N-methyltransferase (PLMT)
20. Transport: PC(18:1(9Z)/18:3(9Z,12Z,15Z)) [Endoplasmic Reticulum] => PC(18:1(9Z)/18:3(9Z,12Z,15Z)) [Cytoplasm]
21. Water + PC(18:1(9Z)/18:3(9Z,12Z,15Z)) => DG(18:1(9Z)/18:3(9Z,12Z,15Z)/0:0) + Phosphorylcholine; catalyst: non-specific phospholipase C4 (NPC4)
22. DG(18:1(9Z)/18:3(9Z,12Z,15Z)/0:0) + CDP-Choline => Cytidine monophosphate + Hydrogen Ion + PC(18:1(9Z)/18:3(9Z,12Z,15Z)); catalyst: choline/ethanolaminephosphotransferase 1 (AAPT1); EC 2.7.8.2
23. Water + PC(18:1(9Z)/18:3(9Z,12Z,15Z)) => Hydrogen Ion + PA(18:1(9Z)/18:3(9Z,12Z,15Z)) + Choline; catalyst: phospholipase D alpha (PLDALPHA1)
24. CDP-N-methylethanolamine + DG(18:1(9Z)/18:3(9Z,12Z,15Z)/0:0) => Cytidine monophosphate + Hydrogen Ion + PE-NMe(18:1(9Z)/18:3(9Z,12Z,15Z)); catalyst: choline/ethanolaminephosphotransferase 1 (AAPT1); EC 2.7.8.-
25. Transport: PE-NMe(18:1(9Z)/18:3(9Z,12Z,15Z)) [Cytoplasm] => PE-NMe(18:1(9Z)/18:3(9Z,12Z,15Z)) [Endoplasmic Reticulum]
26. PE-NMe(18:1(9Z)/18:3(9Z,12Z,15Z)) + S-Adenosylmethionine => PE-NMe2(18:1(9Z)/18:3(9Z,12Z,15Z)) + S-Adenosylhomocysteine; catalyst: phosphatidyl-N-methylethanolamine N-methyltransferase (PLMT)

References:
PMID 25966764, PMID 22024570, PMID 22791820, PMID 17189343, PMID 22303259, PMID 15147879, PMID 11461929, PMID 23995083